androstenedione degradation II (anaerobic) in Faecalibacterium taiwanense
Subsystem of faecalibacterium_taiwanense (brovolia/bacmodel), a genome-scale metabolic model of Faecalibacterium taiwanense. It holds 38 reactions and 2 genes.

reaction | equation | compartment | EC | gene rule | PMID
Succinyl-CoA:acetyl-CoA C-acyltransferase | CoA + 3-Oxoadipyl-CoA → Acetyl-CoA + Succinyl-CoA | cytosol | 2.3.1.16, 2.3.1.9 | scaffold2_size492260_286 | -
acetyl-CoA:propanoyl-CoA 2-C-acetyltransferase | Acetyl-CoA + Propionyl-CoA ⇌ CoA + 2-Methylacetoacetyl-CoA | cytosol | 2.3.1.16, 2.3.1.9 | scaffold2_size492260_286 | -
butanoyl-CoA:acetyl-CoA C-butanoyltransferase | Acetyl-CoA + Butyryl-CoA ⇌ CoA + 3-Oxohexanoyl-CoA | cytosol | 2.3.1.16, 2.3.1.9 | scaffold2_size492260_286 | -
(S)-Hydroxyhexanoyl-CoA:NAD+ oxidoreductase | NAD + (S)-Hydroxyhexanoyl-CoA ⇌ H+ + NADH + 3-Oxohexanoyl-CoA | cytosol | 1.1.1.35 | scaffold2_size492260_288 | -
Octanoyl-CoA:acetyl-CoA C-acyltransferase | Acetyl-CoA + Octanoyl-CoA ⇌ CoA + 3-Oxodecanoyl-CoA | cytosol | 2.3.1.16, 2.3.1.9 | scaffold2_size492260_286 | -
(S)-Hydroxydecanoyl-CoA:NAD+ oxidoreductase | NAD + (S)-Hydroxydecanoyl-CoA ⇌ H+ + NADH + 3-Oxodecanoyl-CoA | cytosol | 1.1.1.35 | scaffold2_size492260_288 | -
myristoyl-CoA:acetylCoA C-myristoyltransferase | Acetyl-CoA + Myristoyl-CoA ⇌ CoA + 3-Oxopalmitoyl-CoA | cytosol | 2.3.1.16, 2.3.1.9 | scaffold2_size492260_286 | -
(S)-3-Hydroxyhexadecanoyl-CoA:NAD+ oxidoreductase | NAD + (S)-3-Hydroxyhexadecanoyl-CoA ⇌ H+ + NADH + 3-Oxopalmitoyl-CoA | cytosol | 1.1.1.35 | scaffold2_size492260_288 | -
Decanoyl-CoA:acetyl-CoA C-acyltransferase | Acetyl-CoA + Decanoyl-CoA ⇌ CoA + 3-Oxododecanoyl-CoA | cytosol | 2.3.1.16, 2.3.1.9 | scaffold2_size492260_286 | -
(S)-3-Hydroxydodecanoyl-CoA:NAD+ oxidoreductase | NAD + (S)-3-Hydroxydodecanoyl-CoA ⇌ H+ + NADH + 3-Oxododecanoyl-CoA | cytosol | 1.1.1.35 | scaffold2_size492260_288 | -
Hexanoyl-CoA:acetyl-CoA C-acyltransferase | Acetyl-CoA + Hexanoyl-CoA ⇌ CoA + 3-Oxooctanoyl-CoA | cytosol | 2.3.1.16, 2.3.1.9 | scaffold2_size492260_286 | -
(S)-Hydroxyoctanoyl-CoA:NAD+ oxidoreductase | NAD + (S)-Hydroxyoctanoyl-CoA ⇌ H+ + NADH + 3-Oxooctanoyl-CoA | cytosol | 1.1.1.35 | scaffold2_size492260_288 | -
rxn03796 | CoA + Benzoyl acetyl-CoA ⇌ H+ + Acetyl-CoA + Benzoyl-CoA | cytosol | 2.3.1.16, 2.3.1.9 | scaffold2_size492260_286 | -
Acyl-CoA:acetyl-CoA C-acyltransferase | Acetyl-CoA + Acyl-CoA ⇌ CoA + 3-Oxoacyl-CoA | cytosol | 2.3.1.16, 2.3.1.9 | scaffold2_size492260_286 | -
(3S)-3-Hydroxyacyl-CoA:NAD+ oxidoreductase | NAD + (S)-3-Hydroxyacyl-CoA ⇌ H+ + NADH + 3-Oxoacyl-CoA | cytosol | 1.1.1.35 | scaffold2_size492260_288 | -
Lauroyl-CoA:acetyl-CoA C-acyltransferase | Acetyl-CoA + Lauroyl-CoA ⇌ CoA + 3-Oxotetradecanoyl-CoA | cytosol | 2.3.1.16, 2.3.1.9 | scaffold2_size492260_286 | -
(S)-3-Hydroxytetradecanoyl-CoA:NAD+ oxidoreductase | H+ + NADH + 3-Oxotetradecanoyl-CoA → NAD + (S)-3-Hydroxytetradecanoyl-CoA | cytosol | 1.1.1.35 | scaffold2_size492260_288 | -
rxn07681 | Acetyl-CoA + OPC6-CoA ⇌ CoA + 3-Oxo-OPC8-CoA | cytosol | 2.3.1.16, 2.3.1.9 | scaffold2_size492260_286 | -
rxn07680 | NAD + 3-Hydroxy-OPC8-CoA ⇌ H+ + NADH + 3-Oxo-OPC8-CoA | cytosol | 1.1.1.35 | scaffold2_size492260_288 | -
rxn07685 | Acetyl-CoA + OPC4-CoA ⇌ CoA + 3-Oxo-OPC6-CoA | cytosol | 2.3.1.16, 2.3.1.9 | scaffold2_size492260_286 | -
rxn07684 | NAD + 3-Hydroxy-OPC6-CoA ⇌ H+ + NADH + 3-Oxo-OPC6-CoA | cytosol | 1.1.1.35 | scaffold2_size492260_288 | -
rxn07689 | Acetyl-CoA + (+)-7-Isojasmonic acid CoA ⇌ CoA + 3-Oxo-OPC4-CoA | cytosol | 2.3.1.16, 2.3.1.9 | scaffold2_size492260_286 | -
rxn07688 | NAD + 3-Hydroxy-OPC4-CoA ⇌ H+ + NADH + 3-Oxo-OPC4-CoA | cytosol | 1.1.1.35 | scaffold2_size492260_288 | -
rxn07727 | Acetyl-CoA + (4Z,7Z,10Z,13Z,16Z,19Z)-Docosahexaenoyl-CoA ⇌ CoA + (6Z,9Z,12Z,15Z,18Z,21Z)-3-Oxotetracosahexa-6,9,12,15,18,21-enoyl-CoA | cytosol | 2.3.1.16, 2.3.1.9 | scaffold2_size492260_286 | -
rxn07743 | Acetyl-CoA + (4Z,7Z,10Z,13Z,16Z)-Docosapentaenoyl-CoA ⇌ CoA + (6Z,9Z,12Z,15Z,18Z)-3-Oxotetracosapenta-6,9,12,15,18-enoyl-CoA | cytosol | 2.3.1.16, 2.3.1.9 | scaffold2_size492260_286 | -
7-methyl-3-oxo-6-octenoyl-CoA:acetyl-CoA C-acyltransferase | CoA + 7-Methyl-3-oxo-6-octenoyl-CoA ⇌ Acetyl-CoA + 5-Methylhex-4-enoyl-CoA | cytosol | 2.3.1.16, 2.3.1.9 | scaffold2_size492260_286 | -
3-methylcrotonyl-CoA:acetyl-CoA C-acyltransferase | CoA + 5-Methyl-3-oxo-4-hexenoyl-CoA ⇌ H+ + Acetyl-CoA + Dimethylacryloyl-CoA | cytosol | 2.3.1.16, 2.3.1.9 | scaffold2_size492260_286 | -
(S)-3-Hydroxybutanoyl-CoA:NAD+ oxidoreductase | NAD + (S)-3-Hydroxybutyryl-CoA ⇌ H+ + NADH + Acetoacetyl-CoA | cytosol | 1.1.1.35 | scaffold2_size492260_288 | -
3alpha,7alpha,24-trihydroxy-5beta-cholestanoyl-CoA:NAD+ oxidoreductase | NAD + 3alpha,7alpha,24-Trihydroxy-5beta-cholestanoyl-CoA ⇌ H+ + NADH + 3alpha,7alpha-Dihydroxy-5beta-24-oxocholestanoyl-CoA | cytosol | 1.1.1.35 | scaffold2_size492260_288 | -
acetyl-CoA C-acyltransferase, putative / 3-ketoacyl-CoA thiolase, putative | CoA + 3alpha,7alpha-Dihydroxy-5beta-24-oxocholestanoyl-CoA → Propionyl-CoA + Chenodeoxyglycocholoyl-CoA | cytosol | 2.3.1.16, 2.3.1.9 | scaffold2_size492260_286 | -
3alpha,7alpha,12alpha,24-tetrahydroxy-5beta-cholestanoyl-CoA:NAD+ oxidoreductase | NAD + 3alpha,7alpha,12alpha,24-Tetrahydroxy-5beta-cholestanoyl-CoA ⇌ H+ + NADH + 3alpha,7alpha,12alpha-Trihydroxy-5beta-24-oxocholestanoyl-CoA | cytosol | 1.1.1.35 | scaffold2_size492260_288 | -
3alpha,7alpha,12alpha,24-tetrahydroxy-5beta-cholestanoyl-CoA:NAD+ oxidoreductase | NAD + (24R,25R)-3alpha,7alpha,12alpha,24-Tetrahydroxy-5beta-cholestan-26- oyl-CoA ⇌ H+ + NADH + 3alpha,7alpha,12alpha-Trihydroxy-5beta-24-oxocholestanoyl-CoA | cytosol | 1.1.1.35 | scaffold2_size492260_288 | -
(3S)-3-Hydroxyacyl-CoA:NAD+ oxidoreductase | NAD + (Hydroxymethylphenyl)succinyl-CoA ⇌ H+ + NADH + Benzoylsuccinyl-CoA | cytosol | 1.1.1.35 | scaffold2_size492260_288 | -
(S)-3-hydroxyacyl-CoA:NAD+ oxidoreductase | H+ + NADH + 3-Oxoadipyl-CoA → NAD + (3S)-3-Hydroxyadipyl-CoA | cytosol | 1.1.1.35 | scaffold2_size492260_288 | -
3-hydroxy-5-methylhex-4-enoyl-CoA:NAD+ oxidoreductase | NAD + 3-Hydroxy-5-methylhex-4-enoyl-CoA ⇌ H+ + NADH + 5-Methyl-3-oxo-4-hexenoyl-CoA | cytosol | 1.1.1.35 | scaffold2_size492260_288 | -
3-hydroxyacyl-CoA dehydrogenase (3-oxooctadecanoyl-CoA) | NAD + (S)-3-Hydroxyoctadecanoyl-CoA → H+ + NADH + 3-Oxostearoyl-CoA | cytosol | 1.1.1.35 | scaffold2_size492260_288 | -
3-ketoacyl-CoA thiolase | CoA + 3-Oxostearoyl-CoA → H+ + Acetyl-CoA + Palmitoyl-CoA | cytosol | 2.3.1.16, 2.3.1.9 | scaffold2_size492260_286 | -
3-Hydroxy-2-methylpropanoate:NAD+ oxidoreductase | NAD + (2R)-3-hydroxy-2-methylpropanoate ⇌ H+ + NADH + (2S)-2-methyl-3-oxopropanoate | cytosol | 1.1.1.35 | scaffold2_size492260_288 | -